Ubiquinone and other terpenoid-quinone biosynthesis in Methanosarcina barkeri (strain Fusaro / DSM 804)
Subsystem of Path2Models BMID000000141200, a genome-scale metabolic model of Methanosarcina barkeri (strain Fusaro / DSM 804). It holds 13 reactions and 11 genes.
The model assigns no subsystems; reactions are grouped by the KEGG pathway of their KEGG reaction, so a group may be only a fragment of its pathway. Arrows are two-way because the pipeline did not curate directions.

1. 2-polyprenylphenol,NADPH:oxygen oxidoreductase (6-hydroxylating)
   H2O + NADP(+) + 2-Polyprenyl-6-hydroxyphenol <=> H(+) + dioxygen + 2-Polyprenylphenol + NADPH  (intracellular)
   Genes: Mbar_A2578

2. 4-hydroxy-3-polyprenylbenzoate carboxy-lyase, EC 4.1.1.-
   H(+) + 4-Hydroxy-3-polyprenylbenzoate <=> CO(2) + 2-Polyprenylphenol  (intracellular)
   Genes: Mbar_A1628

3. 3-octaprenyl-4-hydroxybenzoate carboxy-lyase, EC 4.1.1.-
   H(+) + 4-hydroxy-3-octaprenylbenzoate <=> CO(2) + 2-octaprenylphenol  (intracellular)
   Genes: Mbar_A1628

4. R04987, EC 1.14.13.-
   3-(all-trans-octaprenyl)benzene-1,2-diol + H2O + NADP(+) <=> H(+) + 2-octaprenylphenol + dioxygen + NADPH  (intracellular)
   Genes: Mbar_A2578

5. R06859, EC 2.1.1.163
   H(+) + Phylloquinone + S-adenosyl-L-homocysteine <=> S-adenosyl-L-methionine + demethylphylloquinone  (intracellular)
   Genes: Mbar_A0008

6. S-adenosyl-L-methione:demethylmenaquinone methyltransferase, EC 2.1.1.163
   H(+) + S-adenosyl-L-homocysteine + Menaquinone <=> S-adenosyl-L-methionine + 2-Demethylmenaquinone  (intracellular)
   Genes: Mbar_A0008

7. R08774, EC 2.1.1.201
   S-adenosyl-L-homocysteine + 2-Polyprenyl-3-methyl-6-methoxy-1,4-benzoquinone <=> S-adenosyl-L-methionine + 2-Polyprenyl-6-methoxy-1,4-benzoquinone  (intracellular)
   Genes: Mbar_A0008

8. methyltransferase, EC 2.1.1.163, 2.1.1.201
   H(+) + S-adenosyl-L-homocysteine + 2-Octaprenyl-3-methyl-6-methoxy-1,4-benzoquinone <=> S-adenosyl-L-methionine + 6-methoxy-2-octaprenyl-1,4-benzoquinone  (intracellular)
   Genes: Mbar_A0008

9. NADH:menaquinone oxidoreductase, EC 1.6.5.2
   H(+) + NADH(2-) + Menaquinone <=> NAD(+) + Menaquinol  (intracellular)
   Genes: Mbar_A1308

10. NADH:phylloquinone oxidoreductase, EC 1.6.5.2
   H(+) + NADH(2-) + Phylloquinone <=> phyllohydroquinone + NAD(+)  (intracellular)
   Genes: Mbar_A1308

11. L-tyrosine:2-oxoglutarate aminotransferase, EC 2.6.1.1, 2.6.1.5, 2.6.1.57, 2.6.1.9
   2-oxoglutarate + L-tyrosine zwitterion <=> 3-(4-hydroxyphenyl)pyruvate + L-glutamate  (intracellular)
   Genes: Mbar_A1546 or Mbar_A2083 or Mbar_A3133 or Mbar_A0872

12. Polyisopentenylpyrolinate:4-hydroxybenzoate nonaprenyltransferase, EC 2.5.1.-, 2.5.1.39
   H(+) + diphosphate(3-) + 4-Hydroxy-3-polyprenylbenzoate <=> 4-hydroxybenzoate + all-trans-Polyprenyl diphosphate  (intracellular)
   Genes: Mbar_A0315 or Mbar_A1089 or Mbar_A1863

13. all-trans-octaprenyl-diphosphate:4-hydroxybenzoate 3-octaprenyltransferase, EC 2.5.1.-, 2.5.1.39
   4-hydroxybenzoate + all-trans-Octaprenyl diphosphate <=> diphosphate(3-) + 4-hydroxy-3-octaprenylbenzoate  (intracellular)
   Genes: Mbar_A0315 or Mbar_A1089 or Mbar_A1863